Pathway: Starch and sucrose metabolism - Brucella melitensis bv. 3 Ether
KEGG pathway bmee00500
Organism: Brucella melitensis bv. 3 Ether (Prokaryotes > Bacteria > Alphaproteobacteria > Brucella)
Derived from the reference map by orthology, which does not show that the pathway is active here.
Class: Metabolism > Carbohydrate metabolism

[Reactions]
  D-Glucose 1-phosphate => UDP-glucose. UTP + D-Glucose 1-phosphate <=> Diphosphate + UDP-glucose (R00289, EC 2.7.7.9). Catalysed by UTP--glucose-1-phosphate uridylyltransferase: galU (DK62_2180).
  D-Glucose 1-phosphate <=> D-Glucose 6-phosphate (R08639, EC 5.4.2.2). Catalysed by phosphoglucomutase: pgm (DK62_1347).
  D-Glucose 1-phosphate => CDP-glucose. CTP + D-Glucose 1-phosphate <=> Diphosphate + CDP-glucose (R00956, EC 2.7.7.33). Catalysed by glucose-1-phosphate cytidylyltransferase: DK62_2986.
  D-Glucose => D-Glucose 6-phosphate. ATP + D-Glucose <=> ADP + D-Glucose 6-phosphate (R00299, EC 2.7.1.2). Catalysed by glucokinase: glk (DK62_2408).
  D-Glucose 6-phosphate <=> D-Fructose 6-phosphate (R00771, EC 5.3.1.9). Catalysed by glucose-6-phosphate isomerase: DK62_1096.
  D-Fructose => D-Fructose 6-phosphate. ATP + D-Fructose <=> ADP + D-Fructose 6-phosphate (R00760, EC 2.7.1.4). Catalysed by fructokinase: DK62_1293.
